Generic genome-scale metabolic model of Homo sapiens (QuantitativeBiology/ai-hackathon-humangem): Beta oxidation of unsaturated fatty acids (n-7) (peroxisomal)
Organism: Homo sapiens
8 reactions and 9 genes.

reaction | equation | compartment | EC | gene rule | PMID
acyl-CoA oxidase ((13Z)-eicosenoyl-CoA) | (13Z)-eicosenoyl-CoA + FAD → FADH2 + trans,cis-2,13-eicosadienoyl-CoA | peroxisome | 1.3.3.6 | ACOX3 or ACOX1 | -
enoyl-CoA hydratase (trans,cis-2,13-eicosadienoyl-CoA) | H2O + trans,cis-2,13-eicosadienoyl-CoA → 3(S)-hydroxy-13-cis-eicosenoyl-CoA | peroxisome | 4.2.1.17 | HADHA and EHHADH and ECI1 and ECI2 | -
3-hydroxyacyl-CoA dehydrogenase (3(S)-hydroxy-13-cis-eicosenoyl-CoA) | 3(S)-hydroxy-13-cis-eicosenoyl-CoA + NAD+ → 3-oxo-13-cis-eicosenoyl-CoA + H+ + NADH | peroxisome | 1.1.1.35, 1.1.1.211 | ACAA1 and EHHADH and HSD17B4 | -
acetyl-CoA C-acyltransferase (3-oxo-13-cis-eicosenoyl-CoA) | 3-oxo-13-cis-eicosenoyl-CoA + CoA → acetyl-CoA + cis-vaccenoyl-CoA | peroxisome | 2.3.1.16 | ACAA1 and MYO5B | -
acyl-CoA oxidase (cis-vaccenoyl-CoA) | cis-vaccenoyl-CoA + FAD → FADH2 + trans,cis-octadeca-2,11-dienoyl-CoA | peroxisome | 1.3.3.6 | ACOX3 or ACOX1 | -
enoyl-CoA hydratase (trans,cis-octadeca-2,11-dienoyl-CoA) | H2O + trans,cis-octadeca-2,11-dienoyl-CoA → (S)-3-hydroxy-11-cis-octadecenoyl-CoA | peroxisome | 4.2.1.17 | HADHA and EHHADH and ECI1 and ECI2 | -
3-hydroxyacyl-CoA dehydrogenase ((S)-3-hydroxy-11-cis-octadecenoyl-CoA) | (S)-3-hydroxy-11-cis-octadecenoyl-CoA + NAD+ → 3-oxo-11-cis-octadecenoyl-CoA + H+ + NADH | peroxisome | 1.1.1.35, 1.1.1.211 | ACAA1 and EHHADH and HSD17B4 | -
acetyl-CoA C-acyltransferase (3-oxo-11-cis-octadecenoyl-CoA) | 3-oxo-11-cis-octadecenoyl-CoA + CoA → acetyl-CoA + palmitoleoyl-CoA | peroxisome | 2.3.1.16 | ACAA1 and MYO5B | -

Genes: ACOX3, ACOX1, HADHA, EHHADH, ECI1, ECI2, ACAA1, HSD17B4, MYO5B